One subsystem of AGORA2 Escherichia coli H299, a genome-scale metabolic model of Escherichia coli H299, version 2.01: 204 reactions and 75 genes (part 2 of 2).

- H+ + Phosphatidylserine (14-methyl-hexadecanoyl, anteiso-C17) → CO2 + Phosphatidylethanolamine (14-methyl-hexadecanoyl, anteiso-C17) in the cytosol. anteisoheptadecanoyl-phosphatidylserine decarboxylase (EC 4.1.1.65), encoded by WP_000934906.1 or ECOG_RS22740.
- Glycerol 3-phosphate + H+ + fa1coa,Iso-C14:0 CoA Isotetradecanoyl-CoA → 1-isotetradecanoyl-sn-glycerol 3-phosphate (12-methyl-tridecanoyl, iso-C14) + CoA in the cytosol. isotetradecanoyl-glycerol-3-phosphate O-acyltransferase (EC 2.3.1.15), encoded by (WP_001272796.1 or ECOG_RS01090) or (ECOG_RS16225 and ECOG_RS06280).
- 1-isotetradecanoyl-sn-glycerol 3-phosphate (12-methyl-tridecanoyl, iso-C14) + fa1coa,Iso-C14:0 CoA Isotetradecanoyl-CoA → CoA + H+ + 1,2-diisotetradecanoyl-sn-glycerol 3-phosphate (12-methyl-tridecanoyl, iso-C14) in the cytosol. isotetradecanoyl-1-acylglycerol-3-phosphate O-acyltransferase (EC 2.3.1.51), encoded by WP_000965712.1 or ECOG_RS06520.
- CTP + H+ + 1,2-diisotetradecanoyl-sn-glycerol 3-phosphate (12-methyl-tridecanoyl, iso-C14) → CDP-1,2-diisotetradecanoylglycerol (12-methyl-tridecanoyl, iso-C14) + Diphosphate in the cytosol. isotetradecanoyl-phosphatidate cytidylyltransferase (EC 2.7.7.41), encoded by WP_000922449.1 or ECOG_RS20905 or ECOG_RS14975.
- CDP-1,2-diisotetradecanoylglycerol (12-methyl-tridecanoyl, iso-C14) + Glycerol 3-phosphate → CMP + H+ + Phosphatidylglycerophosphate (12-methyltridecanoyl, iso-C14) in the cytosol. isotetradecanoyl-CDPdiacylglycerolsn-glycerol-3-phosphate 3-phosphatidyltransferase (EC 2.7.8.5), encoded by ECOG_RS14980 or ECOG_RS12180 or WP_001160187.1.
- H2O + Phosphatidylglycerophosphate (12-methyltridecanoyl, iso-C14) → Phosphatidylglycerol (12-methyltridecanoyl, iso-C14) + phosphate in the cytosol. isotetradecanoyl-Phosphatidylglycerophosphate phosphohydrolase (EC 3.1.3.27), encoded by (WP_000154044.1 or ECOG_RS19790) or (WP_001256550.1 or ECOG_RS15395).
- CDP-1,2-diisotetradecanoylglycerol (12-methyl-tridecanoyl, iso-C14) + L-serine → CMP + H+ + Phosphatidylserine (12-methyl-tridecanoyl, iso-C14) in the cytosol. isotetradecanoyl-CDPdiacylglycerol-serine O-phosphatidyltransferase (EC 2.7.8.8), encoded by ECOG_RS08565.
- H+ + Phosphatidylserine (12-methyl-tridecanoyl, iso-C14) → CO2 + Phosphatidylethanolamine (12-methyl-tridecanoyl, iso-C14) in the cytosol. isotetradecanoyl-phosphatidylserine decarboxylase (EC 4.1.1.65), encoded by ECOG_RS22740 or WP_000934906.1.
- Glycerol 3-phosphate + H+ + fa3coa,Iso-C15:0 CoA Isopentadecanoyl-CoA → 1-isopentadecanoyl-sn-glycerol 3-phosphate (13-methyl-tetradecanoyl, iso-C15) + CoA in the cytosol. isopentadecanoyl-glycerol-3-phosphate O-acyltransferase (EC 2.3.1.15), encoded by (WP_001272796.1 or ECOG_RS01090) or (ECOG_RS06280 and ECOG_RS16225).
- 1-isopentadecanoyl-sn-glycerol 3-phosphate (13-methyl-tetradecanoyl, iso-C15) + fa3coa,Iso-C15:0 CoA Isopentadecanoyl-CoA → CoA + H+ + 1,2-diisopentadecanoyl-sn-glycerol 3-phosphate (13-methyl-tetradecanoyl, iso-C15) in the cytosol. isopentadecanoyl-1-acylglycerol-3-phosphate O-acyltransferase (EC 2.3.1.51), encoded by WP_000965712.1 or ECOG_RS06520.
- CTP + H+ + 1,2-diisopentadecanoyl-sn-glycerol 3-phosphate (13-methyl-tetradecanoyl, iso-C15) → CDP-1,2-diisopentadecanoylglycerol (13-methyl-tetradecanoyl, iso-C15) + Diphosphate in the cytosol. isopentadecanoyl-phosphatidate cytidylyltransferase (EC 2.7.7.41), encoded by WP_000922449.1 or ECOG_RS20905 or ECOG_RS14975.
- CDP-1,2-diisopentadecanoylglycerol (13-methyl-tetradecanoyl, iso-C15) + Glycerol 3-phosphate → CMP + H+ + Phosphatidylglycerophosphate (13-methyltetradecanoyl, iso-C15) in the cytosol. isopentadecanoyl-CDPdiacylglycerolsn-glycerol-3-phosphate 3-phosphatidyltransferase (EC 2.7.8.5), encoded by ECOG_RS14980 or WP_001160187.1 or ECOG_RS12180.
- H2O + Phosphatidylglycerophosphate (13-methyltetradecanoyl, iso-C15) → Phosphatidylglycerol (13-methyltetradecanoyl, iso-C15) + phosphate in the cytosol. isopentadecanoyl-Phosphatidylglycerophosphate phosphohydrolase (EC 3.1.3.27), encoded by (ECOG_RS19790 or WP_000154044.1) or (WP_001256550.1 or ECOG_RS15395).
- CDP-1,2-diisopentadecanoylglycerol (13-methyl-tetradecanoyl, iso-C15) + L-serine → CMP + H+ + Phosphatidylserine (13-methyl-tetradecanoyl, iso-C15) in the cytosol. isopentadecanoyl-CDPdiacylglycerol-serine O-phosphatidyltransferase (EC 2.7.8.8), encoded by ECOG_RS08565.
- H+ + Phosphatidylserine (13-methyl-tetradecanoyl, iso-C15) → CO2 + Phosphatidylethanolamine (13-methyl-tetradecanoyl, iso-C15) in the cytosol. isopentadecanoyl-phosphatidylserine decarboxylase (EC 4.1.1.65), encoded by WP_000934906.1 or ECOG_RS22740.
- Glycerol 3-phosphate + H+ + fa6coa,Iso-C16:0 CoA Isohexadecanoyl-CoA → 1-isohexadecanoyl-sn-glycerol 3-phosphate (14-methyl-pentadecanoyl, iso-C16) + CoA in the cytosol. isohexadecanoyl-glycerol-3-phosphate O-acyltransferase (EC 2.3.1.15), encoded by (WP_001272796.1 or ECOG_RS01090) or (ECOG_RS16225 and ECOG_RS06280).
- 1-isohexadecanoyl-sn-glycerol 3-phosphate (14-methyl-pentadecanoyl, iso-C16) + fa6coa,Iso-C16:0 CoA Isohexadecanoyl-CoA → CoA + H+ + 1,2-diisohexadecanoyl-sn-glycerol 3-phosphate (14-methyl-pentadecanoyl, iso-C16) in the cytosol. isohexadecanoyl-1-acylglycerol-3-phosphate O-acyltransferase (EC 2.3.1.51), encoded by WP_000965712.1 or ECOG_RS06520.
- CTP + H+ + 1,2-diisohexadecanoyl-sn-glycerol 3-phosphate (14-methyl-pentadecanoyl, iso-C16) → CDP-1,2-diisohexadecanoylglycerol (14-methyl-pentadecanoyl, iso-C16) + Diphosphate in the cytosol. isohexadecanoyl-phosphatidate cytidylyltransferase (EC 2.7.7.41), encoded by WP_000922449.1 or ECOG_RS20905 or ECOG_RS14975.
- CDP-1,2-diisohexadecanoylglycerol (14-methyl-pentadecanoyl, iso-C16) + Glycerol 3-phosphate → CMP + H+ + Phosphatidylglycerophosphate (14-methylpentadecanoyl, iso-C16) in the cytosol. isohexadecanoyl-CDPdiacylglycerolsn-glycerol-3-phosphate 3-phosphatidyltransferase (EC 2.7.8.5), encoded by WP_001160187.1 or ECOG_RS12180 or ECOG_RS14980.
- H2O + Phosphatidylglycerophosphate (14-methylpentadecanoyl, iso-C16) → Phosphatidylglycerol (14-methylpentadecanoyl, iso-C16) + phosphate in the cytosol. isohexadecanoyl-Phosphatidylglycerophosphate phosphohydrolase (EC 3.1.3.27), encoded by (WP_000154044.1 or ECOG_RS19790) or (WP_001256550.1 or ECOG_RS15395).
- CDP-1,2-diisohexadecanoylglycerol (14-methyl-pentadecanoyl, iso-C16) + L-serine → CMP + H+ + Phosphatidylserine (14-methyl-pentadecanoyl, iso-C16) in the cytosol. isohexadecanoyl-CDPdiacylglycerol-serine O-phosphatidyltransferase (EC 2.7.8.8), encoded by ECOG_RS08565.
- H+ + Phosphatidylserine (14-methyl-pentadecanoyl, iso-C16) → CO2 + Phosphatidylethanolamine (14-methyl-pentadecanoyl, iso-C16) in the cytosol. isohexadecanoyl-phosphatidylserine decarboxylase (EC 4.1.1.65), encoded by WP_000934906.1 or ECOG_RS22740.
- Glycerol 3-phosphate + fa11coa, Iso-C17:0 CoA Isoheptadecanoyl-CoA → 1-isoheptadecanoyl-sn-glycerol 3-phosphate (15-methyl-hexadecanoyl, iso-C17) + CoA in the cytosol. isoheptadecanoyl-glycerol-3-phosphate O-acyltransferase (EC 2.3.1.15), encoded by (ECOG_RS01090 or WP_001272796.1) or (ECOG_RS06280 and ECOG_RS16225).
- 1-isoheptadecanoyl-sn-glycerol 3-phosphate (15-methyl-hexadecanoyl, iso-C17) + fa11coa, Iso-C17:0 CoA Isoheptadecanoyl-CoA → CoA + 1,2-diisoheptadecanoyl-sn-glycerol 3-phosphate (15-methyl-hexadecanoyl, iso-C17) in the cytosol. isoheptadecanoyl-1-acylglycerol-3-phosphate O-acyltransferase (EC 2.3.1.51), encoded by ECOG_RS06520 or WP_000965712.1.
- CTP + H+ + 1,2-diisoheptadecanoyl-sn-glycerol 3-phosphate (15-methyl-hexadecanoyl, iso-C17) → CDP-1,2-diisoheptadecanoylglycerol (15-methyl-hexadecanoyl, iso-C17) + Diphosphate in the cytosol. isoheptadecanoyl-phosphatidate cytidylyltransferase (EC 2.7.7.41), encoded by WP_000922449.1 or ECOG_RS20905 or ECOG_RS14975.
- CDP-1,2-diisoheptadecanoylglycerol (15-methyl-hexadecanoyl, iso-C17) + Glycerol 3-phosphate → CMP + H+ + Phosphatidylglycerophosphate (15-methyl-hexadecanoyl, iso-C17) in the cytosol. isoheptadecanoyl-CDPdiacylglycerolsn-glycerol-3-phosphate 3-phosphatidyltransferase (EC 2.7.8.5), encoded by ECOG_RS12180 or WP_001160187.1 or ECOG_RS14980.
- H2O + Phosphatidylglycerophosphate (15-methyl-hexadecanoyl, iso-C17) → Phosphatidylglycerol (15-methyl-hexadecanoyl, iso-C17) + phosphate in the cytosol. isoheptadecanoyl-Phosphatidylglycerophosphate phosphohydrolase (EC 3.1.3.27), encoded by (ECOG_RS19790 or WP_000154044.1) or (WP_001256550.1 or ECOG_RS15395).
- CDP-1,2-diisoheptadecanoylglycerol (15-methyl-hexadecanoyl, iso-C17) + L-serine → CMP + H+ + Phosphatidylserine (15-methyl-hexadecanoyl, iso-C17) in the cytosol. isoheptadecanoyl-CDPdiacylglycerol-serine O-phosphatidyltransferase (EC 2.7.8.8), encoded by ECOG_RS08565.
- H+ + Phosphatidylserine (15-methyl-hexadecanoyl, iso-C17) → CO2 + Phosphatidylethanolamine (15-methyl-hexadecanoyl, iso-C17) in the cytosol. isoheptadecanoyl-phosphatidylserine decarboxylase (EC 4.1.1.65), encoded by WP_000934906.1 or ECOG_RS22740.
- Glycerol 3-phosphate + NAD+ ⇌ Dihydroxyacetone phosphate + H+ + NADH in the cytosol. Glycerol-3-Phosphate Dehydrogenase (NAD) (EC 1.1.1.94), encoded by ECOG_RS03570 or ECOG_RS03570.
- Dihydroxyacetone phosphate + H2O → glycerone + phosphate in the cytosol. Alkaline Phosphatase (EC 3.1.3.1), encoded by (WP_000814389.1 or ECOG_RS19955) or WP_000114264.1.
- Acyl coenzyme A + Dihydroxyacetone phosphate ⇌ 1-acylglycerone 3-phosphate(2-) + CoA + H+ in the cytosol. Acyl-CoA:glycerone-phosphate O-acyltransferase, encoded by ECOG_RS01255 or WP_001122782.1.
- Glycerol 3-phosphate + NADP+ → Dihydroxyacetone phosphate + H+ + NADPH in the cytosol. glycerol-3-phosphate dehydrogenase (NADP) (EC 1.1.1.94), encoded by ECOG_RS03570 or ECOG_RS03570.
- Glycerol 3-phosphate + Ubiquinone-8 → Dihydroxyacetone phosphate + Ubiquinol-8 in the cytosol. glycerol-3-phosphate dehydrogenase (ubiquinone-8) (EC 1.1.99.5), encoded by WP_000448125.1.
- Glycerol 3-phosphate + Menaquinone 8 → Dihydroxyacetone phosphate + Menaquinol 8 in the cytosol. glycerol-3-phosphate dehydrogenase (menaquinone-8) (EC 1.1.99.5), encoded by ECOG_RS04555 or ((WP_001209940.1 or ECOG_RS10110) and ECOG_RS10115).
- 2-Demethylmenaquinone 8 + Glycerol 3-phosphate → 2-Demethylmenaquinol 8 + Dihydroxyacetone phosphate in the cytosol. glycerol-3-phosphate dehydrogenase (demethylmenaquinone-8) (EC 1.1.99.5), encoded by ECOG_RS04555 or ((WP_001209940.1 or ECOG_RS10110) and ECOG_RS10115).
- FAD + Glycerol 3-phosphate → Dihydroxyacetone phosphate + FADH2 in the cytosol. glycerol 3 phosphate dehydrogenase FAD irreversible, encoded by (ECOG_RS10110 or WP_001209940.1) or ECOG_RS04555 or ECOG_RS10115 or WP_000448125.1.
- CDP-1,2-ditetradecanoylglycerol + L-serine → CMP + H+ + phosphatidylserine (ditetradecanoyl, n-C14:0) in the cytosol. Phosphatidylserine syntase (n-C14:0) (EC 2.7.8.8), encoded by ECOG_RS08565.
- H+ + phosphatidylserine (ditetradecanoyl, n-C14:0) → CO2 + phosphatidylethanolamine (ditetradecanoyl, n-C14:0) in the cytosol. Phosphatidylserine decarboxylase (n-C14:0) (EC 4.1.1.65), encoded by ECOG_RS22740 or WP_000934906.1.
- N-Acyl-L-amino acid + H2O ⇌ R total + H+ + L-2-Amino acid in the cytosol. N-Acyl-L-amino-acid amidohydrolase, encoded by WP_001277812.1.
- ATP + CoA + Pimelate → AMP + Pimeloyl-CoA + Diphosphate in the cytosol. 6-carboxyhexanoate-CoA ligase (EC 6.2.1.14), no gene assigned.
- 1,2-Diacyl-sn-glycerol (didodecanoyl, n-C12:0) + ATP → ADP + H+ + 1,2-didodecanoyl-sn-glycerol 3-phosphate in the cytosol. diacylglycerol kinase (n-C12:0) (EC 2.7.1.107), encoded by WP_000002907.1 or ECOG_RS01085.
- 1,2-Diacyl-sn-glycerol (ditetradecanoyl, n-C14:0) + ATP → ADP + H+ + 1,2-ditetradecanoyl-sn-glycerol 3-phosphate in the cytosol. diacylglycerol kinase (n-C14:0) (EC 2.7.1.107), encoded by ECOG_RS01085 or WP_000002907.1.
- 1,2-Diacyl-sn-glycerol (ditetradec-7-enoyl, n-C14:1) + ATP → ADP + H+ + 1,2-ditetradec-7-enoyl-sn-glycerol 3-phosphate in the cytosol. diacylglycerol kinase (n-C14:1) (EC 2.7.1.107), encoded by WP_000002907.1 or ECOG_RS01085.
- 1,2-Diacyl-sn-glycerol (dihexadecanoyl, n-C16:0) + ATP → ADP + H+ + 1,2-dihexadecanoyl-sn-glycerol 3-phosphate in the cytosol. diacylglycerol kinase (n-C16:0) (EC 2.7.1.107), encoded by WP_000002907.1 or ECOG_RS01085.
- 1,2-Diacyl-sn-glycerol (dihexadec-9-enoyl, n-C16:1) + ATP → ADP + H+ + 1,2-dihexadec-9-enoyl-sn-glycerol 3-phosphate in the cytosol. diacylglycerol kinase (n-C16:1) (EC 2.7.1.107), encoded by WP_000002907.1 or ECOG_RS01085.
- 1,2-Diacyl-sn-glycerol (dioctadecanoyl, n-C18:0) + ATP → ADP + H+ + 1,2-dioctadecanoyl-sn-glycerol 3-phosphate in the cytosol. diacylglycerol kinase (n-C18:0) (EC 2.7.1.107), encoded by ECOG_RS01085 or WP_000002907.1.
- 1,2-Diacyl-sn-glycerol (dioctadec-11-enoyl, n-C18:1) + ATP → ADP + H+ + 1,2-dioctadec-11-enoyl-sn-glycerol 3-phosphate in the cytosol. diacylglycerol kinase (n-C18:1) (EC 2.7.1.107), encoded by WP_000002907.1 or ECOG_RS01085.
- (2-Aminoethyl)phosphonate + CTP + H+ → CMP-2-aminoethylphosphonate + Diphosphate in the cytosol. Ethanolamine-Phosphate Cytidylyltransferase (EC 2.7.7.14), encoded by ECOG_RS18715.
- sn-Glycero-3-phosphocholine + H2O → Choline + Glycerol 3-phosphate + H+ in the cytosol. Glycerophosphodiester Phosphodiesterase (Glycerophosphocholine) (EC 3.1.4.2, 3.1.4.46), encoded by (ECOG_RS04435 or WP_000779080.1 or WP_000073619.1) or ECOG_RS10125.
- Choline + NADP+ ⇌ betaine aldehyde + H+ + NADPH in the cytosol. Choline dehydrogenase (NADP), encoded by WP_071589448.1 or ECOG_RS14610 or WP_001058802.1 or ECOG_RS22235 or ECOG_RS20205 or ECOG_RS15590 or WP_001314371.1 or ECOG_RS01915 or WP_000737350.1 or ECOG_RS03655.
- cholesterol + Phosphatidylcholine → lysophosphatidylcholine + cholesterol ester in the cytosol. Phosphatidylcholine:Sterol O-Acyltransferase (EC 2.3.1.43), encoded by WP_000524954.1 or ECOG_RS17705 or WP_000638122.1.
- 2-Acyl-Sn-Glycero-3-Phosphocholine ⇌ lysophosphatidylcholine in the cytosol. Lysolecithin 2,3-acylmutase, encoded by ECOG_RS05740 or WP_000071137.1.
- 1,2-Dianteisoheptadecanoyl-sn-glycerol + ATP → ADP + H+ + 1,2-dianteisoheptadecanoyl-sn-glycerol 3-phosphate (14-methyl-hexadecanoyl, anteiso-C17) in the cytosol. anteisoheptadecanoyl-Diacylglycerol kinase (EC 2.7.1.107), encoded by WP_000002907.1 or ECOG_RS01085.
- 1,2-Dianteisopentadecanoyl-sn-glycerol + ATP → ADP + H+ + 1,2-dianteisopentadecanoyl-sn-glycerol 3-phosphate (12-methyl-tetradecanoyl, anteiso-C15) in the cytosol. anteisopentadecanoyl-Diacylglycerol kinase (EC 2.7.1.107), encoded by WP_000002907.1 or ECOG_RS01085.
- 1,2-Diisoheptadecanoyl-sn-glycerol + ATP → ADP + H+ + 1,2-diisoheptadecanoyl-sn-glycerol 3-phosphate (15-methyl-hexadecanoyl, iso-C17) in the cytosol. isoheptadecanoyl-Diacylglycerol kinase (EC 2.7.1.107), encoded by ECOG_RS01085 or WP_000002907.1.
- 1,2-Diisohexadecanoyl-sn-glycerol + ATP → ADP + H+ + 1,2-diisohexadecanoyl-sn-glycerol 3-phosphate (14-methyl-pentadecanoyl, iso-C16) in the cytosol. isohexadecanoyl-Diacylglycerol kinase (EC 2.7.1.107), encoded by ECOG_RS01085 or WP_000002907.1.
- 1,2-Diisopentadecanoyl-sn-glycerol + ATP → ADP + H+ + 1,2-diisopentadecanoyl-sn-glycerol 3-phosphate (13-methyl-tetradecanoyl, iso-C15) in the cytosol. isopentadecanoyl-Diacylglycerol kinase (EC 2.7.1.107), encoded by WP_000002907.1 or ECOG_RS01085.
- 1,2-Diisotetradecanoyl-sn-glycerol + ATP → ADP + H+ + 1,2-diisotetradecanoyl-sn-glycerol 3-phosphate (12-methyl-tridecanoyl, iso-C14) in the cytosol. isotetradecanoyl-Diacylglycerol kinase (EC 2.7.1.107), encoded by ECOG_RS01085 or WP_000002907.1.
- 1-Acyl-sn-glycero-3-phosphoethanolamine (n-C12:0) + H2O → laurate + sn-Glycero-3-phosphoethanolamine + H+ in the cytosol. Lysophospholipase L1 (2-acylglycerophosphoethanolamine, n-C12:0) (EC 3.1.1.5), encoded by WP_000487654.1 or ECOG_RS02240.
- sn-Glycero-3-phosphoethanolamine + H2O → Ethanolamine + Glycerol 3-phosphate + H+ in the cytosol. Glycerophosphodiester phosphodiesterase (Glycerophosphoethanolamine) (EC 3.1.4.46), encoded by (WP_000073619.1 or ECOG_RS04435 or WP_000779080.1) or ECOG_RS10125.
- 1-Acyl-sn-glycero-3-phosphoethanolamine (n-C14:0) + H2O → sn-Glycero-3-phosphoethanolamine + H+ + tetradecanoate (n-C14:0) in the cytosol. Lysophospholipase L1 (2-acylglycerophosphoethanolamine, n-C14:0) (EC 3.1.1.5), encoded by WP_000487654.1 or ECOG_RS02240.
- 1-Acyl-sn-glycero-3-phosphoethanolamine (n-C14:1) + H2O → sn-Glycero-3-phosphoethanolamine + H+ + tetradecenoate (n-C14:1) in the cytosol. Lysophospholipase L1 (2-acylglycerophosphoethanolamine, n-C14:1) (EC 3.1.1.5), encoded by WP_000487654.1 or ECOG_RS02240.
- 1-Acyl-sn-glycero-3-phosphoethanolamine (n-C16:0) + H2O → sn-Glycero-3-phosphoethanolamine + H+ + Hexadecanoate (n-C16:0) in the cytosol. Lysophospholipase L1 (2-acylglycerophosphoethanolamine, n-C16:0) (EC 3.1.1.5), encoded by WP_000487654.1 or ECOG_RS02240.
- 1-Acyl-sn-glycero-3-phosphoethanolamine (n-C16:1) + H2O → sn-Glycero-3-phosphoethanolamine + H+ + Hexadecenoate (n-C16:1) in the cytosol. Lysophospholipase L1 (2-acylglycerophosphoethanolamine, n-C16:1) (EC 3.1.1.5), encoded by WP_000487654.1 or ECOG_RS02240.
- 1-Acyl-sn-glycero-3-phosphoethanolamine (n-C18:0) + H2O → sn-Glycero-3-phosphoethanolamine + H+ + octadecanoate (n-C18:0) in the cytosol. Lysophospholipase L1 (2-acylglycerophosphoethanolamine, n-C18:0) (EC 3.1.1.5), encoded by ECOG_RS02240 or WP_000487654.1.
- 1-Acyl-sn-glycero-3-phosphoethanolamine (n-C18:1) + H2O → sn-Glycero-3-phosphoethanolamine + H+ + octadecenoate (n-C18:1) in the cytosol. Lysophospholipase L1 (2-acylglycerophosphoethanolamine, n-C18:1) (EC 3.1.1.5), encoded by ECOG_RS02240 or WP_000487654.1.
- 1-Acyl-sn-glycero-3-phosphoglycerol (n-C12:0) + H2O → laurate + Glycerophosphoglycerol + H+ in the cytosol. Lysophospholipase L1 (2-acylglycerophosphoglycerol, n-C12:0) (EC 3.1.1.5), encoded by ECOG_RS02240 or WP_000487654.1.
- Glycerophosphoglycerol + H2O → Glycerol 3-phosphate + Glycerol + H+ in the cytosol. Glycerophosphodiester phosphodiesterase (Glycerophosphoglycerol) (EC 3.1.4.46), encoded by (WP_000073619.1 or ECOG_RS04435 or WP_000779080.1) or ECOG_RS10125.
- 1-Acyl-sn-glycero-3-phosphoglycerol (n-C14:0) + H2O → Glycerophosphoglycerol + H+ + tetradecanoate (n-C14:0) in the cytosol. Lysophospholipase L1 (2-acylglycerophosphoglycerol, n-C14:0) (EC 3.1.1.5), encoded by ECOG_RS02240 or WP_000487654.1.
- 1-Acyl-sn-glycero-3-phosphoglycerol (n-C14:1) + H2O → Glycerophosphoglycerol + H+ + tetradecenoate (n-C14:1) in the cytosol. Lysophospholipase L1 (2-acylglycerophosphoglycerol, n-C14:1) (EC 3.1.1.5), encoded by WP_000487654.1 or ECOG_RS02240.
- 1-Acyl-sn-glycero-3-phosphoglycerol (n-C16:0) + H2O → Glycerophosphoglycerol + H+ + Hexadecanoate (n-C16:0) in the cytosol. Lysophospholipase L1 (2-acylglycerophosphoglycerol, n-C16:0) (EC 3.1.1.5), encoded by ECOG_RS02240 or WP_000487654.1.
- 1-Acyl-sn-glycero-3-phosphoglycerol (n-C16:1) + H2O → Glycerophosphoglycerol + H+ + Hexadecenoate (n-C16:1) in the cytosol. Lysophospholipase L1 (2-acylglycerophosphoglycerol, n-C16:1) (EC 3.1.1.5), encoded by ECOG_RS02240 or WP_000487654.1.
- 1-Acyl-sn-glycero-3-phosphoglycerol (n-C18:0) + H2O → Glycerophosphoglycerol + H+ + octadecanoate (n-C18:0) in the cytosol. Lysophospholipase L1 (2-acylglycerophosphoglycerol, n-C18:0) (EC 3.1.1.5), encoded by ECOG_RS02240 or WP_000487654.1.
- 1-Acyl-sn-glycero-3-phosphoglycerol (n-C18:1) + H2O → Glycerophosphoglycerol + H+ + octadecenoate (n-C18:1) in the cytosol. Lysophospholipase L1 (2-acylglycerophosphoglycerol, n-C18:1) (EC 3.1.1.5), encoded by WP_000487654.1 or ECOG_RS02240.
- 2-dodecanoyl-sn-glycerol 3-phosphate + H2O → laurate + Glycerol 3-phosphate + 2 H+ in the cytosol. Lysophospholipase L2 (2-acylglycerophosphotidate, n-C12:0) (EC 3.1.1.5), encoded by ECOG_RS02240 or WP_000487654.1.
- 2-tetradecanoyl-sn-glycerol 3-phosphate + H2O → Glycerol 3-phosphate + 2 H+ + tetradecanoate (n-C14:0) in the cytosol. Lysophospholipase L2 (2-acylglycerophosphotidate, n-C14:0) (EC 3.1.1.5), encoded by WP_000487654.1 or ECOG_RS02240.
- 2-tetradec-7-enoyl-sn-glycerol 3-phosphate + H2O → Glycerol 3-phosphate + 2 H+ + tetradecenoate (n-C14:1) in the cytosol. Lysophospholipase L2 (2-acylglycerophosphotidate, n-C14:1) (EC 3.1.1.5), encoded by WP_000487654.1 or ECOG_RS02240.
- 2-hexadecanoyl-sn-glycerol 3-phosphate + H2O → Glycerol 3-phosphate + 2 H+ + Hexadecanoate (n-C16:0) in the cytosol. Lysophospholipase L2 (2-acylglycerophosphotidate, n-C16:0) (EC 3.1.1.5), encoded by WP_000487654.1 or ECOG_RS02240.
- 2-hexadec-9-enoyl-sn-glycerol 3-phosphate + H2O → Glycerol 3-phosphate + 2 H+ + Hexadecenoate (n-C16:1) in the cytosol. Lysophospholipase L2 (2-acylglycerophosphotidate, n-C16:1) (EC 3.1.1.5), encoded by ECOG_RS02240 or WP_000487654.1.
- 2-octadecanoyl-sn-glycerol 3-phosphate + H2O → Glycerol 3-phosphate + 2 H+ + octadecanoate (n-C18:0) in the cytosol. Lysophospholipase L2 (2-acylglycerophosphotidate, n-C18:0) (EC 3.1.1.5), encoded by ECOG_RS02240 or WP_000487654.1.
- 2-octadec-11-enoyl-sn-glycerol 3-phosphate + H2O → Glycerol 3-phosphate + 2 H+ + octadecenoate (n-C18:1) in the cytosol. Lysophospholipase L2 (2-acylglycerophosphotidate, n-C18:1) (EC 3.1.1.5), encoded by WP_000487654.1 or ECOG_RS02240.
- 2-Acyl-sn-glycero-3-phosphoethanolamine (n-C12:0) + H2O → laurate + sn-Glycero-3-phosphoethanolamine + H+ in the cytosol. Lysophospholipase L2 (2-acylglycerophosphoethanolamine, n-C12:0) (EC 3.1.1.5), encoded by ECOG_RS02240 or WP_000487654.1.
- 2-Acyl-sn-glycero-3-phosphoethanolamine (n-C14:0) + H2O → sn-Glycero-3-phosphoethanolamine + H+ + tetradecanoate (n-C14:0) in the cytosol. Lysophospholipase L2 (2-acylglycerophosphoethanolamine, n-C14:0) (EC 3.1.1.5), encoded by ECOG_RS02240 or WP_000487654.1.
- 2-Acyl-sn-glycero-3-phosphoethanolamine (n-C14:1) + H2O → sn-Glycero-3-phosphoethanolamine + H+ + tetradecenoate (n-C14:1) in the cytosol. Lysophospholipase L2 (2-acylglycerophosphoethanolamine, n-C14:1) (EC 3.1.1.5), encoded by WP_000487654.1 or ECOG_RS02240.
- 2-Acyl-sn-glycero-3-phosphoethanolamine (n-C16:0) + H2O → sn-Glycero-3-phosphoethanolamine + H+ + Hexadecanoate (n-C16:0) in the cytosol. Lysophospholipase L2 (2-acylglycerophosphoethanolamine, n-C16:0) (EC 3.1.1.5), encoded by WP_000487654.1 or ECOG_RS02240.
- 2-Acyl-sn-glycero-3-phosphoethanolamine (n-C16:1) + H2O → sn-Glycero-3-phosphoethanolamine + H+ + Hexadecenoate (n-C16:1) in the cytosol. Lysophospholipase L2 (2-acylglycerophosphoethanolamine, n-C16:1) (EC 3.1.1.5), encoded by WP_000487654.1 or ECOG_RS02240.
- 2-Acyl-sn-glycero-3-phosphoethanolamine (n-C18:0) + H2O → sn-Glycero-3-phosphoethanolamine + H+ + octadecanoate (n-C18:0) in the cytosol. Lysophospholipase L2 (2-acylglycerophosphoethanolamine, n-C18:0) (EC 3.1.1.5), encoded by WP_000487654.1 or ECOG_RS02240.
- 2-Acyl-sn-glycero-3-phosphoethanolamine (n-C18:1) + H2O → sn-Glycero-3-phosphoethanolamine + H+ + octadecenoate (n-C18:1) in the cytosol. Lysophospholipase L2 (2-acylglycerophosphoethanolamine, n-C18:1) (EC 3.1.1.5), encoded by WP_000487654.1 or ECOG_RS02240.
- 2-Acyl-sn-glycero-3-phosphoglycerol (n-C12:0) + H2O → laurate + Glycerophosphoglycerol + H+ in the cytosol. Lysophospholipase L2 (2-acylglycerophosphoglycerol, n-C12:0) (EC 3.1.1.5), encoded by WP_000487654.1 or ECOG_RS02240.
- 2-Acyl-sn-glycero-3-phosphoglycerol (n-C14:0) + H2O → Glycerophosphoglycerol + H+ + tetradecanoate (n-C14:0) in the cytosol. Lysophospholipase L2 (2-acylglycerophosphoglycerol, n-C14:0) (EC 3.1.1.5), encoded by ECOG_RS02240 or WP_000487654.1.
- 2-Acyl-sn-glycero-3-phosphoglycerol (n-C14:1) + H2O → Glycerophosphoglycerol + H+ + tetradecenoate (n-C14:1) in the cytosol. Lysophospholipase L2 (2-acylglycerophosphoglycerol, n-C14:1) (EC 3.1.1.5), encoded by ECOG_RS02240 or WP_000487654.1.
- 2-Acyl-sn-glycero-3-phosphoglycerol (n-C16:0) + H2O → Glycerophosphoglycerol + H+ + Hexadecanoate (n-C16:0) in the cytosol. Lysophospholipase L2 (2-acylglycerophosphoglycerol, n-C16:0) (EC 3.1.1.5), encoded by ECOG_RS02240 or WP_000487654.1.
- 2-Acyl-sn-glycero-3-phosphoglycerol (n-C16:1) + H2O → Glycerophosphoglycerol + H+ + Hexadecenoate (n-C16:1) in the cytosol. Lysophospholipase L2 (2-acylglycerophosphoglycerol, n-C16:1) (EC 3.1.1.5), encoded by WP_000487654.1 or ECOG_RS02240.
- 2-Acyl-sn-glycero-3-phosphoglycerol (n-C18:0) + H2O → Glycerophosphoglycerol + H+ + octadecanoate (n-C18:0) in the cytosol. Lysophospholipase L2 (2-acylglycerophosphoglycerol, n-C18:0) (EC 3.1.1.5), encoded by ECOG_RS02240 or WP_000487654.1.
- 2-Acyl-sn-glycero-3-phosphoglycerol (n-C18:1) + H2O → Glycerophosphoglycerol + H+ + octadecenoate (n-C18:1) in the cytosol. Lysophospholipase L2 (2-acylglycerophosphoglycerol, n-C18:1) (EC 3.1.1.5), encoded by WP_000487654.1 or ECOG_RS02240.
- H2O + Serine phosphoethanolamine ⇌ O-phosphonatoethanaminium(1-) + H+ + L-serine in the cytosol. Serine-phosphoethanolamine ethanolaminephosphohydrolase, encoded by ECOG_RS06395.
- CTP + O-phosphonatoethanaminium(1-) + H+ → CDP-ethanolamine(1-) + Diphosphate in the cytosol. Phosphoethanolamine Cytidyltransferase (EC 2.7.7.14), encoded by ECOG_RS18715.
- 1-alkyl 2-acylglycerol + CDP-ethanolamine(1-) + H+ → 1-alkyl 2-acylglycerol 3-phosphoethanolamine + CMP + H2O in the cytosol. Alkyl Acylglycerol Phosphoethanolamine Transferase, encoded by WP_000964134.1 or ECOG_RS21335.
- S-Adenosyl-L-methionine + O-phosphonatoethanaminium(1-) ⇌ N-methylethanolaminium phosphate(1-) + S-Adenosyl-L-homocysteine + H+ in the cytosol. S-Adenosyl-L-Methionine:Ethanolamine-Phosphate N-Methyltransferase (EC 2.1.1.103), encoded by WP_000139100.1.
- N-methylethanolaminium phosphate(1-) + CTP + H+ ⇌ CDP-N-methylethanolamine + Diphosphate in the cytosol. CTP:N-methylethanolamine-phosphate cytidylyltransferase, encoded by WP_000246133.1 or ECOG_RS07930.

Subsystem: Glycerophospholipid metabolism